Histidine metabolism in Desulfomicrobium baculatum (strain DSM 4028 / VKM B-1378)
Subsystem of Path2Models BMID000000140392, a genome-scale metabolic model of Desulfomicrobium baculatum (strain DSM 4028 / VKM B-1378). It holds 10 reactions and 17 genes.
The model assigns no subsystems; reactions are grouped by the KEGG pathway of their KEGG reaction, so a group may be only a fragment of its pathway. Arrows are two-way because the pipeline did not curate directions.

reaction | equation | compartment | EC | gene rule | PMID
MNXR55088_i: 1-(5-phospho-D-ribosyl)-ATP:diphosphate phospho-alpha-D-ribosyl-transferase | ATP + 5-phosphoribosyl diphosphate <-> diphosphate(3-) + 1-(5-phospho-D-ribosyl)-ATP | intracellular | 2.4.2.17 | Dbac_3087 or MetaCyc_GI50_3152_MONOMER | -
MNXR4426_i: Phosphoribosyl-ATP pyrophosphohydrolase | H(+) + diphosphate(3-) + 1-(5-phosphoribosyl)-5'-AMP <-> 1-(5-phospho-D-ribosyl)-ATP + H2O | intracellular | 3.6.1.31 | MetaCyc_GI50_3153_MONOMER | -
MNXR31722_i: 5-Amino-2-oxopentanoate:2-oxoglutarate aminotransferase | 3-(imidazol-4-yl)-2-oxopropyl phosphate(2-) + L-glutamate <-> L-histidinol phosphate(1-) + 2-oxoglutarate | intracellular | 2.6.1.9 | Dbac_0507 or MetaCyc_GI50_528_MONOMER | -
MNXR2969_i: L-Histidinol-phosphate phosphohydrolase | L-histidinol(1+) + phosphate <-> L-histidinol phosphate(1-) + H2O | intracellular | 3.1.3.15 | Dbac_3423 or MetaCyc_GI50_3494_MONOMER | -
MNXR3090_i: D-erythro-1-(Imidazol-4-yl)glycerol 3-phosphate hydro-lyase | 3-(imidazol-4-yl)-2-oxopropyl phosphate(2-) + H2O <-> D-erythro-1-(imidazol-4-yl)glycerol 3-phosphate(2-) | intracellular | 4.2.1.19 | Dbac_2493 or MetaCyc_GI50_2541_MONOMER | -
MNXR31741_i: R04558 | H(+) + D-erythro-1-(imidazol-4-yl)glycerol 3-phosphate(2-) + 5-amino-1-(5-phospho-D-ribosyl)imidazole-4-carboxamide(2-) + L-glutamate <-> 5-[(5-phospho-1-deoxy-D-ribulos-1-ylimino)methylamino]-1-(5-phospho-D-ribosyl)imidazole-4-carboxamide + L-glutamine zwitterion | intracellular | 2.4.2.-, 4.1.3.- | Dbac_3480 or Dbac_3481 or MetaCyc_GI50_3555_MONOMER | -
MNXR4439_i: N-(5'-Phospho-D-ribosylformimino)-5-amino-1- (5''-phospho-D-ribosyl)-4-imidazolecarboxamide ketol-isomerase | 1-(5-phospho-D-ribosyl)-5-[(5-phospho-D-ribosylamino)methylideneamino]imidazole-4-carboxamide(4-) <-> 5-[(5-phospho-1-deoxy-D-ribulos-1-ylimino)methylamino]-1-(5-phospho-D-ribosyl)imidazole-4-carboxamide | intracellular | 5.3.1.16 | Dbac_2491 or MetaCyc_GI50_2539_MONOMER | -
MNXR4424_i: 1-(5-phospho-D-ribosyl)-AMP 1,6-hydrolase | 1-(5-phospho-D-ribosyl)-5-[(5-phospho-D-ribosylamino)methylideneamino]imidazole-4-carboxamide(4-) <-> 1-(5-phosphoribosyl)-5'-AMP + H2O | intracellular | 3.5.4.19 | Dbac_3088 or MetaCyc_GI50_3153_MONOMER | -
MNXR59227_i: L-histidinal:NAD+ oxidoreductase | H2O + L-histidinal + NAD(+) <-> 2 H(+) + NADH(2-) + L-histidine zwitterion | intracellular | 1.1.1.23 | Dbac_0309 or MetaCyc_GI50_326_MONOMER | -
MNXR58251_i: L-Histidinol:NAD+ oxidoreductase | H(+) + NADH(2-) + L-histidinal <-> L-histidinol(1+) + NAD(+) | intracellular | 1.1.1.23 | Dbac_0309 or MetaCyc_GI50_326_MONOMER | -

Genes: Dbac_3087, MetaCyc_GI50_3152_MONOMER, Dbac_0309, MetaCyc_GI50_326_MONOMER, Dbac_3423, MetaCyc_GI50_3494_MONOMER, Dbac_0507, MetaCyc_GI50_528_MONOMER, Dbac_2493, MetaCyc_GI50_2541_MONOMER, Dbac_2491, MetaCyc_GI50_2539_MONOMER, Dbac_3088, MetaCyc_GI50_3153_MONOMER, Dbac_3480, Dbac_3481, MetaCyc_GI50_3555_MONOMER